One subsystem of Athaliana_plastid_Thylakoid_Reconstruction_ComplexFix_070224 (samseaver/RNASeq_Enzyme_Abundance), a genome-scale metabolic model of Arabidopsis thaliana: 3 reactions and 10 genes.
The model file names no subsystems; reactions are grouped by the subsystem or pathway that their identifiers have in BiGG, VMH, KEGG or MetaCyc, so a group may be only a fragment of its pathway.

1. R06088, EC 3.2.1.20, 3.2.1.26, 3.2.1.48
   Sucrose + H2O <-> ALPHA-D-GLUCOSE + FRUCTOSE  (d0)
   Genes: INV-E [AT5G22510]

2. ATP:D-fructose 6-phosphotransferase, EC 2.7.1.1, 2.7.1.4
   ATP + FRUCTOSE <-> ADP + H+ + 6-O-phosphonato-beta-D-fructofuranose  (d0)
   Genes: AT1G66430

3. UDP-D-glucuronate carboxy-lyase, EC 4.1.1.35
   UDPglucuronate + H+ -> UDP-xylose + CO2  (d0)
   Genes: AXS2 [AT1G08200] or AXS1 [AT2G27860] or UXS6 [AT2G28760] or UXS4 [AT2G47650] or UXS5 [AT3G46440] or UXS1 [AT3G53520] or AUD1 [AT3G62830] or UXS3 [AT5G59290]

Genes: INV-E, AT1G66430, AXS2, AXS1, UXS6, UXS4, UXS5, UXS1, AUD1, UXS3

Subsystem: Starch and sucrose metabolism